miBC2022_Pumilibacter_muris_CLA_AA_M08-draft (thh32/MiMiC2): ethanol degradation IV
Organism: an organism or community that the file does not name
28 reactions and 2 genes.

reaction | equation | compartment | EC | gene rule | PMID
rxn00196_c0: 2,5-dioxopentanoate:NADP+ 5-oxidoreductase | H2O + NADP + 2,5-Dioxopentanoate <=> 2 H+ + 2-Oxoglutarate + NADPH | cytosol | 1.2.1.3, 1.1.1.70 | NODE_4_length_220726_cov_371.739609_109329_111899 | -
rxn00506_c0: Acetaldehyde:NAD+ oxidoreductase | H2O + NAD + Acetaldehyde => 2 H+ + NADH + Acetate | cytosol | 1.2.1.3, 1.1.1.70 | NODE_4_length_220726_cov_371.739609_109329_111899 | -
rxn00175_c0: Acetate:CoA ligase (AMP-forming) | ATP + CoA + Acetate => H+ + AMP + PPi + Acetyl-CoA | cytosol | 6.2.1.1 | NODE_11_length_57146_cov_369.013037_50611_49013 | -
rxn00226_c0: ATP:acetate adenylyltransferase | ATP + Acetate => PPi + Acetyl adenylate | cytosol | 6.2.1.1 | NODE_11_length_57146_cov_369.013037_50611_49013 | -
rxn00176_c0: acetyl adenylate:CoA acetyltransferase | CoA + Acetyl adenylate => H+ + AMP + Acetyl-CoA | cytosol | 6.2.1.1 | NODE_11_length_57146_cov_369.013037_50611_49013 | -
rxn00653_c0: 3-aminopropanal:NAD+ oxidoreductase | 2 H+ + NADH + beta-Alanine <=> H2O + NAD + 3-Aminopropanal | cytosol | 1.2.1.3, 1.1.1.70 | NODE_4_length_220726_cov_371.739609_109329_111899 | -
rxn01286_c0: D-Glyceraldehyde:NAD+ oxidoreductase | H2O + NAD + D-Glyceraldehyde => 2 H+ + NADH + Glycerate | cytosol | 1.2.1.3, 1.1.1.70 | NODE_4_length_220726_cov_371.739609_109329_111899 | -
rxn01459_c0: 4-Aminobutyraldehyde:NAD+ oxidoreductase | H2O + NADP + 4-Aminobutanal => 2 H+ + NADPH + GABA | cytosol | 1.2.1.3, 1.1.1.70 | NODE_4_length_220726_cov_371.739609_109329_111899 | -
rxn01851_c0: 4-aminobutanal:NAD+ 1-oxidoreductase | H2O + NAD + 4-Aminobutanal => 2 H+ + NADH + GABA | cytosol | 1.2.1.3, 1.1.1.70 | NODE_4_length_220726_cov_371.739609_109329_111899 | -
rxn01937_c0: Indole-3-acetaldehyde:NAD+ oxidoreductase | H2O + NAD + Indoleacetaldehyde <=> 2 H+ + NADH + Indoleacetate | cytosol | 1.2.1.3, 1.1.1.70 | NODE_4_length_220726_cov_371.739609_109329_111899 | -
rxn02106_c0: 2-Propyn-1-al:NAD+ oxidoreductase | H2O + NAD + 2-Propyn-1-al <=> 2 H+ + NADH + Propynoate | cytosol | 1.2.1.3, 1.1.1.70 | NODE_4_length_220726_cov_371.739609_109329_111899 | -
rxn02122_c0: D-Glucuronolactone:NAD+ oxidoreductase | 2 H2O + NAD + Glucurone => 3 H+ + NADH + D-Glucarate | cytosol | 1.2.1.3, 1.1.1.70 | NODE_4_length_220726_cov_371.739609_109329_111899 | -
rxn02350_c0: 4-Trimethylammoniobutanal:NAD+ 1-oxidoreductase | H2O + NAD + 4-Trimethylammoniobutanal <=> 2 H+ + NADH + gamma-butyrobetaine | cytosol | 1.2.1.3, 1.1.1.70 | NODE_4_length_220726_cov_371.739609_109329_111899 | -
rxn02364_c0: 3,4-Dihydroxyphenylacetaldehyde:NAD+ oxidoreductase | H2O + NAD + Protocatechuatealdehyde <=> 2 H+ + NADH + Homoprotocatechuate | cytosol | 1.2.1.3, 1.1.1.70 | NODE_4_length_220726_cov_371.739609_109329_111899 | -
rxn02729_c0: (S)-Methylmalonate semialdehyde:NAD+ oxidoreductase | H2O + NAD + 3-Oxo-2-methylpropanoate <=> 2 H+ + NADH + Methylmalonate | cytosol | 1.2.1.3, 1.1.1.70 | NODE_4_length_220726_cov_371.739609_109329_111899 | -
rxn02853_c0: Imidazole acetaldehyde:NAD+ oxidoreductase | H2O + NAD + Imidazole acetaldehyde <=> 2 H+ + NADH + 4-Imidazoleacetate | cytosol | 1.2.1.3, 1.1.1.70 | NODE_4_length_220726_cov_371.739609_109329_111899 | -
rxn03106_c0: 3alpha,7alpha-Dihydroxy-5beta-cholestan-26-al:NAD+ oxidoreductase | H2O + NAD + 3alpha,7alpha-Dihydroxy-5beta-cholestan-26-al <=> 2 H+ + NADH + 3alpha,7alpha-Dihydroxy-5beta-cholestanate | cytosol | 1.2.1.3, 1.1.1.70 | NODE_4_length_220726_cov_371.739609_109329_111899 | -
rxn03335_c0: 3,4-Dihydroxymandelaldehyde:NAD+ oxidoreductase | H2O + NAD + 3,4-Dihydroxymandelaldehyde <=> 2 H+ + NADH + Dihydroxymandelic acid | cytosol | 1.2.1.3, 1.1.1.70 | NODE_4_length_220726_cov_371.739609_109329_111899 | -
rxn03343_c0: 3-Methoxy-4-hydroxyphenylglycolaldehyde:NAD+ oxidoreductase | H2O + NAD + 3-Methoxy-4-hydroxyphenylglycolaldehyde <=> 2 H+ + NADH + Vanillylmandelic acid | cytosol | 1.2.1.3, 1.1.1.70 | NODE_4_length_220726_cov_371.739609_109329_111899 | -
rxn03354_c0: 5-Hydroxyindoleacetaldehyde:NAD+ oxidoreductase | H2O + NAD + 5-Hydroxyindoleacetaldehyde <=> 2 H+ + NADH + 5-Hydroxyindoleacetate | cytosol | 1.2.1.3, 1.1.1.70 | NODE_4_length_220726_cov_371.739609_109329_111899 | -
rxn03423_c0: N4-Acetylaminobutanal:NAD+ oxidoreductase | H2O + NAD + N4-Acetylaminobutanal <=> 2 H+ + NADH + 4-Acetamidobutanoate | cytosol | 1.2.1.3, 1.1.1.70 | NODE_4_length_220726_cov_371.739609_109329_111899 | -
rxn03598_c0: Chloroacetaldehyde:NAD+ oxidoreductase | H2O + NAD + 2-Chloroethanal <=> 2 H+ + NADH + Chloroacetic acid | cytosol | 1.2.1.3, 1.1.1.70 | NODE_4_length_220726_cov_371.739609_109329_111899 | -
rxn04234_c0: Aldehyde:NAD+ oxidoreductase | H2O + NAD + Perillaldehyde <=> 2 H+ + NADH + Perillic acid | cytosol | 1.2.1.3, 1.1.1.70 | NODE_4_length_220726_cov_371.739609_109329_111899 | -
rxn09975_c0: 1-octanal dehydrogenase (NAD+) | H2O + NAD + octanal <=> 2 H+ + NADH + octanoate | cytosol | 1.2.1.3, 1.1.1.70 | NODE_4_length_220726_cov_371.739609_109329_111899 | -
rxn19124_c0: fatty aldehyde dehydrogenase | H2O + NAD + 1-Octanal <=> 2 H+ + NADH + octanoate | cytosol | 1.2.1.3, 1.1.1.70 | NODE_4_length_220726_cov_371.739609_109329_111899 | -
rxn31363_c0: aldehyde dehydrogenase, putative / antiquitin, putative | H2O + NADP + Acetaldehyde => 2 H+ + NADPH + Acetate | cytosol | 1.2.1.3, 1.1.1.70 | NODE_4_length_220726_cov_371.739609_109329_111899 | -
rxn33160_c0: 3-Butyn-1-al:NAD+ oxidoreductase | H2O + NAD + 3-Butyn-1-al <=> 2 H+ + NADH + 3-Butynoate | cytosol | 1.2.1.3, 1.1.1.70 | NODE_4_length_220726_cov_371.739609_109329_111899 | -
rxn38862_c0: ALDEHYDE DEHYDROGENASE | H2O + NAD + 2-Oxopropanal => Pyruvate + 2 H+ + NADH | cytosol | 1.2.1.3, 1.1.1.70 | NODE_4_length_220726_cov_371.739609_109329_111899 | -